AGORA2 Helicobacter pylori R038b: Glycine, serine, alanine, and threonine metabolism
Organism: Helicobacter pylori R038b
15 reactions and 16 genes.
Reactions are grouped by the subsystem they have in other AGORA2 strains.

1. O3-acetyl-L-serine:pyrazole 1-(2-amino-2-carboxyethyl)transferase (ALSPT)
   O-Acetyl-L-serine + Pyrazole <-> Acetate + beta-Pyrazol-1-ylalanine + H+  (cytoplasm)
   Genes: WP_000858353.1

2. L-2-amino-3-oxobutanoate decarboxylation (spontaneous) (AOBUTDs), EC 1.1.1.381
   L-2-amino-3-oxobutanoic acid + H+ -> ammonioacetone + CO2  (cytoplasm)
   Genes: WP_001914647.1 or OUM_RS06310

3. aspartate kinase, irreversible (ASPKi)
   L-aspartate + ATP -> 4-Phospho-L-aspartate + ADP  (cytoplasm)
   Genes: 1145115.3.1306.peg

4. aspartate-semialdehyde dehydrogenase (ASAD), EC 1.2.1.11
   L-Aspartate 4-semialdehyde + NADP+ + phosphate <-> 4-Phospho-L-aspartate + H+ + NADPH  (cytoplasm)
   Genes: 1145115.3.1264_2.peg

5. choline dehydrogenase (CHOLD), EC 1.1.1.-, 1.1.1.1
   Choline + NAD+ -> betaine aldehyde + H+ + NADH  (cytoplasm)
   Genes: OUM_RS05260

6. homoserine dehydrogenase (NADH) (HSDx), EC 1.1.1.3
   L-homoserine + NAD+ <-> L-Aspartate 4-semialdehyde + H+ + NADH  (cytoplasm)
   Genes: 1145115.3.954.peg

7. homoserine dehydrogenase (NADPH) (HSDy), EC 1.1.1.3
   L-homoserine + NADP+ <-> L-Aspartate 4-semialdehyde + H+ + NADPH  (cytoplasm)
   Genes: 1145115.3.954.peg

8. homoserine kinase (HSK), EC 2.7.1.39
   ATP + L-homoserine -> ADP + H+ + O-phosphonato-L-homoserine(2-)  (cytoplasm)
   Genes: 1145115.3.473_6.peg

9. Threonine Synthase (THRS), EC 4.2.3.1
   H2O + O-phosphonato-L-homoserine(2-) -> phosphate + L-threonine  (cytoplasm)
   Genes: 1145115.3.168.peg

10. O-carbamoyl-L-serine ammonia-lyase (decarboxylating; pyruvate-forming) (OCSERAL)
   H2O + H+ + O-Carbamoyl-L-serine <-> CO2 + 2 Ammonium + Pyruvate  (cytoplasm)
   Genes: WP_000135961.1

11. 3-Phospho-D-glycerateNAD+ 2-oxidoreductase (PGCDr), EC 1.1.1.95
   3-Phospho-D-glycerate + NAD+ <-> 3-phosphonatooxypyruvate(3-) + H+ + NADH  (cytoplasm)
   Genes: 1145115.3.166.peg or 1145115.3.613.peg

12. Phosphoserine Transaminase (PSERT), EC 2.6.1.52
   3-phosphonatooxypyruvate(3-) + L-glutamate -> 2-Oxoglutarate + O-Phospho-L-serine  (cytoplasm)
   Genes: 1145115.3.866_2.peg

13. Phosphoserine Phosphatase (L-Serine) (PSP_L), EC 3.1.3.3
   H2O + O-Phospho-L-serine -> phosphate + L-serine  (cytoplasm)
   Genes: 1145115.3.785_4.peg

14. L-Serine hydro-lyase (adding homocysteine) (CYSTS2)
   Hydrogen sulfide + L-serine -> L-cysteine + H2O  (cytoplasm)
   Genes: OUM_RS03435

15. Glycine Hydroxymethyltransferase, Reversible (GHMT2r), EC 2.1.2.1
   L-serine + 5,6,7,8-Tetrahydrofolate <-> Glycine + H2O + 5,10-Methylenetetrahydrofolate  (cytoplasm)
   Genes: 1145115.3.259.peg